A KEGG organism pathway
Organism: Staphylococcus aureus subsp. aureus N315 (MRSA/VSSA) (Prokaryotes > Bacteria > Bacilli > Staphylococcus)
Derived from the reference map by orthology, which does not show that the pathway is active here.

[Reactions]
  4-Methylcatechol => 2-Hydroxy-5-methyl-cis,cis-muconic semialdehyde. 4-Methylcatechol + Oxygen <=> 2-Hydroxy-5-methyl-cis,cis-muconic semialdehyde (R05295, EC 1.13.11.2). Catalysed by catechol 2,3-dioxygenase: SA1037, SA2310.
  2-Hydroxy-5-methyl-cis,cis-muconate <=> 2-Oxo-5-methyl-cis-muconate (R05389, EC 5.3.2.6). Catalysed by 4-oxalocrotonate tautomerase: SAS044.
  2,3-Dihydroxytoluene => 2-Hydroxy-6-keto-2,4-heptadienoate. 2,3-Dihydroxytoluene + Oxygen <=> 2-Hydroxy-6-keto-2,4-heptadienoate (R04089, EC 1.13.11.2). Catalysed by catechol 2,3-dioxygenase: SA1037, SA2310.

[Compounds on the reference map, across all species]
Pyruvate; Acetyl-CoA; Acetaldehyde; Propanoyl-CoA; Propanal; 2-Hydroxy-2,4-pentadienoate; Toluate; 2,3-Dihydroxytoluene; 4-Hydroxy-2-oxopentanoate; 2-Hydroxy-6-keto-2,4-heptadienoate; p-Cymene; p-Cumic alcohol; 4-Isopropylbenzaldehyde; p-Cumate; cis-2,3-Dihydroxy-2,3-dihydro-p-cumate; 2,3-Dihydroxy-p-cumate; 2-Hydroxy-3-carboxy-6-oxo-7-methylocta-2,4-dienoate; 2-Hydroxy-6-oxo-7-methylocta-2,4-dienoate; 1,6-Dihydroxy-5-methylcyclohexa-2,4-dienecarboxylate; cis-1,2-Dihydroxy-4-methylcyclohexa-3,5-diene-1-carboxylate; 4-Methylcatechol; 1,2-Dihydroxy-6-methylcyclohexa-3,5-dienecarboxylate; p-Xylene; 4-Methylbenzyl alcohol; p-Tolualdehyde; 2-Hydroxy-5-methyl-cis,cis-muconic semialdehyde; 4-Hydroxy-2-oxohexanoic acid; m-Xylene; 3-Methylbenzaldehyde; m-Methylbenzoate; o-Xylene; 2-Methylbenzyl alcohol; 2-Methylbenzaldehyde; o-Toluate; 3-Methylbenzyl alcohol; 2-Hydroxy-5-methyl-cis,cis-muconate; 2-Oxo-5-methyl-cis-muconate; 2-Hydroxy-cis-hex-2,4-dienoate

The pathway described above: Xylene degradation - Staphylococcus aureus subsp. aureus N315 (MRSA/VSSA)
KEGG pathway sau00622
Class: Metabolism > Xenobiotics biodegradation and metabolism

[Related pathways]
  Glycolysis / Gluconeogenesis; Citrate cycle (TCA cycle); Propanoate metabolism

[References]
  Haddad S et al. Cloning and expression of the benzoate dioxygenase genes from Rhodococcus sp. strain 19070. Appl Environ Microbiol 67:2507-14 (2001) doi:10.1128/AEM.67.6.2507-2514.2001
  Kim E and Zylstra GJ. Molecular and biochemical characterization of two meta-cleavage dioxygenases involved in biphenyl and m-xylene degradation by Beijerinckia sp. strain B1. J Bacteriol 177:3095-103 (1995) PMID:7768806
  Morasch B et al. Degradation of o-xylene and m-xylene by a novel sulfate-reducer belonging to the genus Desulfotomaculum. Arch Microbiol 181:407-17 (2004) doi:10.1007/s00203-004-0672-6
  Eaton RW. p-Cymene catabolic pathway in Pseudomonas putida F1: cloning and characterization of DNA encoding conversion of p-cymene to p-cumate. J Bacteriol 179:3171-80 (1997) PMID:9150211
  Eaton RW. p-Cumate catabolic pathway in Pseudomonas putida Fl: cloning and characterization of DNA carrying the cmt operon. J Bacteriol 178:1351-62 (1996) PMID:8631713
